Metabolic pathways - Mycolicibacterium psychrotolerans (part 5 of 9)
KEGG pathway mpsc01100
Organism: Mycolicibacterium psychrotolerans (Prokaryotes > Bacteria > Actinomycetota > Mycolicibacterium)
Genes are placed on KEGG's reference pathway by orthology. The organism may not use every step.

F420 biosynthesis, archaea (module M00378, partly present):
6. Coenzyme F420-1 <=> Coenzyme F420. Coenzyme F420-1 + GTP + L-Glutamate <=> Coenzyme F420 + GDP + Orthophosphate (R09400, EC 6.3.2.34). Catalysed by dehydro coenzyme F420 reductase / coenzyme F420-0:L-glutamate ligase / coenzyme F420-1:gamma-L-glutamate ligase: fbiB.

Methylcitrate cycle (module M00982, partly present):
1. Oxaloacetate + Propanoyl-CoA <=> 2-Methylcitrate. Reaction R00931. No gene is listed for this step.
2. 2-Methylcitrate <=> 2-Methyl-trans-aconitate. Reaction R11263. No gene is listed for this step.
3. 2-Methyl-trans-aconitate <=> (Z)-But-2-ene-1,2,3-tricarboxylate. Reaction R11264. No gene is listed for this step.
4. (Z)-But-2-ene-1,2,3-tricarboxylate <=> (2S,3R)-3-Hydroxybutane-1,2,3-tricarboxylate. (2S,3R)-3-Hydroxybutane-1,2,3-tricarboxylate <=> (Z)-But-2-ene-1,2,3-tricarboxylate + H2O (R04425, EC 4.2.1.99). Catalysed by aconitate hydratase A / 2-methylisocitrate dehydratase: acnA.
5. (2S,3R)-3-Hydroxybutane-1,2,3-tricarboxylate <=> Succinate. (2S,3R)-3-Hydroxybutane-1,2,3-tricarboxylate <=> Pyruvate + Succinate (R00409, EC 4.1.3.30). Catalysed by isocitrate/methylisocitrate lyase: aceA_1, aceA_2.
6. Succinate <=> Fumarate. Reaction R02164 (sdhA_1, sdhA_2, MPSYJ_06170, sdhB, sdhC, sdhD), as in step 8 of module M00009.
7. Fumarate <=> (S)-Malate. Reaction R01082 (fumC), as in step 9 of module M00009.
8. (S)-Malate <=> Oxaloacetate. Reaction R00342 (mdh), as in step 10 of module M00009. Alternatively: Reaction R00361 (mqo), as in step 10 of module M00009.

Tryptophan biosynthesis, chorismate => tryptophan (module M00023, partly present):
1. Chorismate <=> Anthranilate. Chorismate + Ammonia <=> Anthranilate + Pyruvate + H2O (R00985, EC 4.1.3.27). Catalysed by anthranilate synthase component I: trpE (MPSYJ_38790). Alternatively: Chorismate + L-Glutamine <=> Anthranilate + Pyruvate + L-Glutamate (R00986, EC 4.1.3.27). Catalysed by anthranilate synthase component I: trpE.
2. Anthranilate <=> N-(5-Phospho-D-ribosyl)anthranilate. Reaction R01073. No gene is listed for this step.
3. N-(5-Phospho-D-ribosyl)anthranilate <=> 1-(2-Carboxyphenylamino)-1-deoxy-D-ribulose 5-phosphate (R03509, EC 5.3.1.24). Catalysed by phosphoribosyl isomerase A: priA_1.
4. 1-(2-Carboxyphenylamino)-1-deoxy-D-ribulose 5-phosphate <=> Indoleglycerol phosphate. 1-(2-Carboxyphenylamino)-1-deoxy-D-ribulose 5-phosphate <=> Indoleglycerol phosphate + CO2 + H2O (R03508, EC 4.1.1.48). Catalysed by indole-3-glycerol phosphate synthase: trpC (MPSYJ_38770).
5. Indoleglycerol phosphate <=> L-Tryptophan. L-Serine + Indoleglycerol phosphate <=> L-Tryptophan + D-Glyceraldehyde 3-phosphate + H2O (R02722, EC 4.2.1.20). Catalysed by tryptophan synthase alpha chain: trpA (MPSYJ_38750); tryptophan synthase beta chain: trpB (MPSYJ_38760).

Trehalose biosynthesis, D-glucose-1P => trehalose (module M00565, partly present):
1. D-Glucose 1-phosphate <=> ADP-glucose. Reaction R00948 (glgC_1, glgC_2), as in step 3 of module M00854.
2. ADP-glucose <=> Amylose. Reaction R02421. No gene is listed for this step.
3. Amylose <=> Starch. Reaction R02110 (glgB, MPSYJ_45630), as in step 5 of module M00854.
4. Starch <=> Maltodextrin. Starch + n H2O <=> (n+1) Maltodextrin (R11261, EC 3.2.1.68). Catalysed by isoamylase: glgX_1 (MPSYJ_11480), glgX_2 (MPSYJ_39070), glgX-1 (MPSYJ_51370).
5. Maltodextrin <=> 1-alpha-D-[(1->4)-alpha-D-Glucosyl](n-1)-alpha-D-glucopyranoside (R01824, EC 5.4.99.15). Catalysed by (1->4)-alpha-D-glucan 1-alpha-D-glucosylmutase: treY (MPSYJ_39080).
6. 1-alpha-D-[(1->4)-alpha-D-Glucosyl](n-1)-alpha-D-glucopyranoside <=> alpha,alpha-Trehalose. 1-alpha-D-[(1->4)-alpha-D-Glucosyl](n-1)-alpha-D-glucopyranoside + H2O <=> alpha,alpha-Trehalose + Maltodextrin (R11256, EC 3.2.1.141). Catalysed by maltooligosyltrehalose trehalohydrolase: treZ (MPSYJ_39090).

Thiamine biosynthesis, prokaryotes, AIR (+ DXP/glycine) => TMP/TPP (module M00895, partly present):
1. Sulfur-carrier protein <=> Adenylyl-[sulfur-carrier protein]. Reaction R07459. No gene is listed for this step.
2. Adenylyl-[sulfur-carrier protein] <=> Thiocarboxy-[sulfur-carrier protein]. Reaction R07461. No gene is listed for this step.
3. New starting compound: Glycine <=> Iminoglycine. Glycine + Oxygen <=> Iminoglycine + Hydrogen peroxide (R07463, EC 1.4.3.19). Catalysed by glycine oxidase: thiO (MPSYJ_03810).
4. 1-Deoxy-D-xylulose 5-phosphate + Iminoglycine + Thiocarboxy-[sulfur-carrier protein] <=> 2-[(2R,5Z)-2-Carboxy-4-methylthiazol-5(2H)-ylidene]ethyl phosphate. 1-Deoxy-D-xylulose 5-phosphate + Iminoglycine + Thiocarboxy-[sulfur-carrier protein] <=> 2-[(2R,5Z)-2-Carboxy-4-methylthiazol-5(2H)-ylidene]ethyl phosphate + Sulfur-carrier protein + 2 H2O (R10247, EC 2.8.1.10). Catalysed by thiazole synthase: thiG (MPSYJ_03790).
5. 2-[(2R,5Z)-2-Carboxy-4-methylthiazol-5(2H)-ylidene]ethyl phosphate <=> 2-(2-Carboxy-4-methylthiazol-5-yl)ethyl phosphate. Reaction R09977. No gene is listed for this step.
6. New starting compound: Aminoimidazole ribotide <=> 4-Amino-2-methyl-5-(phosphooxymethyl)pyrimidine. Reaction R03472. No gene is listed for this step.
7. 4-Amino-2-methyl-5-(phosphooxymethyl)pyrimidine <=> 4-Amino-5-hydroxymethyl-2-methylpyrimidine diphosphate. ATP + 4-Amino-2-methyl-5-(phosphooxymethyl)pyrimidine <=> ADP + 4-Amino-5-hydroxymethyl-2-methylpyrimidine diphosphate (R04509, EC 2.7.4.7). Catalysed by hydroxymethylpyrimidine/phosphomethylpyrimidine kinase: thiD_1 (MPSYJ_03490), thiD_2 (MPSYJ_34430).
8. 4-Amino-5-hydroxymethyl-2-methylpyrimidine diphosphate + 2-(2-Carboxy-4-methylthiazol-5-yl)ethyl phosphate <=> Thiamin monophosphate. 4-Amino-5-hydroxymethyl-2-methylpyrimidine diphosphate + 2-(2-Carboxy-4-methylthiazol-5-yl)ethyl phosphate <=> Thiamin monophosphate + Diphosphate + CO2 (R10712, EC 2.5.1.3). Catalysed by thiamine-phosphate pyrophosphorylase: thiE (MPSYJ_03820).
9. Thiamin monophosphate <=> Thiamin diphosphate. ATP + Thiamin monophosphate <=> ADP + Thiamin diphosphate (R00617, EC 2.7.4.16). Catalysed by thiamine-monophosphate kinase: thiL (MPSYJ_45180).

Pantothenate biosynthesis, valine/L-aspartate => pantothenate (module M00119, partly present):
1. L-Valine <=> 3-Methyl-2-oxobutanoic acid. Reaction R01214 (MPSYJ_23490, ilvE), as in step 5 of module M00019.
2. 3-Methyl-2-oxobutanoic acid <=> 2-Dehydropantoate. 5,10-Methylenetetrahydrofolate + 3-Methyl-2-oxobutanoic acid + H2O <=> Tetrahydrofolate + 2-Dehydropantoate (R01226, EC 2.1.2.11). Catalysed by 3-methyl-2-oxobutanoate hydroxymethyltransferase: panB (MPSYJ_30610).
3. 2-Dehydropantoate <=> (R)-Pantoate. Reaction R02472. No gene is listed for this step.
4. New starting compound: L-Aspartate <=> beta-Alanine. L-Aspartate <=> beta-Alanine + CO2 (R00489, EC 4.1.1.11, 4.1.1.15). Catalysed by aspartate 1-decarboxylase: panD (MPSYJ_15350); glutamate decarboxylase: gadB.
5. (R)-Pantoate + beta-Alanine <=> Pantothenate. ATP + (R)-Pantoate + beta-Alanine <=> AMP + Diphosphate + Pantothenate (R02473, EC 6.3.2.1). Catalysed by pantoate--beta-alanine ligase: panC (MPSYJ_15340).

Benzoate degradation, benzoate => catechol / methylbenzoate => methylcatechol (module M00551, partly present):
1. Benzoate <=> (1R,6S)-1,6-Dihydroxycyclohexa-2,4-diene-1-carboxylate. Benzoate + NADH + H+ + Oxygen <=> (1R,6S)-1,6-Dihydroxycyclohexa-2,4-diene-1-carboxylate + NAD+ (R05621, EC 1.14.12.10). Catalysed by benzoate/toluate 1,2-dioxygenase subunit alpha: MPSYJ_05840; benzoate/toluate 1,2-dioxygenase subunit beta: MPSYJ_05850; benzoate/toluate 1,2-dioxygenase reductase component: MPSYJ_05860.
2. (1R,6S)-1,6-Dihydroxycyclohexa-2,4-diene-1-carboxylate <=> Catechol. Reaction R00813. No gene is listed for this step.
3. New starting compound: Toluate <=> cis-1,2-Dihydroxy-4-methylcyclohexa-3,5-diene-1-carboxylate. Toluate + Oxygen + NADH + H+ <=> cis-1,2-Dihydroxy-4-methylcyclohexa-3,5-diene-1-carboxylate + NAD+ (R05290, EC 1.14.12.-). Catalysed by benzoate/toluate 1,2-dioxygenase subunit alpha: MPSYJ_05840; benzoate/toluate 1,2-dioxygenase subunit beta: MPSYJ_05850; benzoate/toluate 1,2-dioxygenase reductase component: MPSYJ_05860.
4. cis-1,2-Dihydroxy-4-methylcyclohexa-3,5-diene-1-carboxylate <=> 4-Methylcatechol. Reaction R05292. No gene is listed for this step.
5. New starting compound: o-Toluate <=> 1,2-Dihydroxy-6-methylcyclohexa-3,5-dienecarboxylate. o-Toluate + Oxygen + NADH + H+ <=> 1,2-Dihydroxy-6-methylcyclohexa-3,5-dienecarboxylate + NAD+ (R05428, EC 1.14.12.-). Catalysed by benzoate/toluate 1,2-dioxygenase subunit alpha: MPSYJ_05840; benzoate/toluate 1,2-dioxygenase subunit beta: MPSYJ_05850; benzoate/toluate 1,2-dioxygenase reductase component: MPSYJ_05860.
6. 1,2-Dihydroxy-6-methylcyclohexa-3,5-dienecarboxylate <=> 2,3-Dihydroxytoluene. Reaction R05314. No gene is listed for this step.
7. New starting compound: m-Methylbenzoate <=> 1,6-Dihydroxy-5-methylcyclohexa-2,4-dienecarboxylate. m-Methylbenzoate + NADH + Oxygen + H+ <=> 1,6-Dihydroxy-5-methylcyclohexa-2,4-dienecarboxylate + NAD+ (R05665, EC 1.14.12.-). Catalysed by benzoate/toluate 1,2-dioxygenase subunit alpha: MPSYJ_05840; benzoate/toluate 1,2-dioxygenase subunit beta: MPSYJ_05850; benzoate/toluate 1,2-dioxygenase reductase component: MPSYJ_05860.
8. 1,6-Dihydroxy-5-methylcyclohexa-2,4-dienecarboxylate <=> 2,3-Dihydroxytoluene. Reaction R05309. No gene is listed for this step.

Molybdenum cofactor biosynthesis, GTP => molybdenum cofactor (module M00880, partly present):
1. GTP <=> (8S)-3',8-Cyclo-7,8-dihydroguanosine 5'-triphosphate. GTP + S-Adenosyl-L-methionine + Reduced acceptor <=> (8S)-3',8-Cyclo-7,8-dihydroguanosine 5'-triphosphate + 5'-Deoxyadenosine + L-Methionine + Acceptor (R09394, EC 4.1.99.22). Catalysed by GTP 3',8-cyclase: moaA (MPSYJ_18210).
2. (8S)-3',8-Cyclo-7,8-dihydroguanosine 5'-triphosphate <=> Precursor Z. (8S)-3',8-Cyclo-7,8-dihydroguanosine 5'-triphosphate + H2O <=> Precursor Z + Diphosphate (R11372, EC 4.6.1.17). Catalysed by cyclic pyranopterin monophosphate synthase: moaC2 (MPSYJ_18160).
3. Precursor Z <=> Molybdopterin. Precursor Z + 2 Thiocarboxy-[sulfur-carrier protein] <=> Molybdopterin + 2 Sulfur-carrier protein (R09395, EC 2.8.1.12). Catalysed by molybdopterin synthase catalytic subunit: moaE (MPSYJ_18180).
4. Molybdopterin <=> Adenylated molybdopterin. Reaction R09726. No gene is listed for this step.
5. Adenylated molybdopterin <=> Molybdoenzyme molybdenum cofactor. Adenylated molybdopterin + Molybdate <=> Molybdoenzyme molybdenum cofactor + AMP + H2O (R09735, EC 2.10.1.1). Catalysed by molybdopterin molybdotransferase: MPSYJ_03240, MPSYJ_20210.

Betaine degradation, bacteria, betaine => pyruvate (module M00975, partly present):
1. Betaine <=> N,N-Dimethylglycine. Reaction R13016. No gene is listed for this step.
2. N,N-Dimethylglycine <=> Sarcosine. N,N-Dimethylglycine + Tetrahydrofolate + Oxygen <=> Sarcosine + 5,10-Methylenetetrahydrofolate + Hydrogen peroxide (R01564, EC 1.5.3.10). Catalysed by dimethylglycine oxidase: MPSYJ_32520.
3. Sarcosine <=> Glycine. Sarcosine + H2O + Oxygen <=> Glycine + Formaldehyde + Hydrogen peroxide (R00610, EC 1.5.3.1). Catalysed by sarcosine oxidase: solA (MPSYJ_32530).
4. Glycine <=> L-Serine. 5,10-Methylenetetrahydrofolate + Glycine + H2O <=> Tetrahydrofolate + L-Serine (R00945, EC 2.1.2.1). Catalysed by glycine hydroxymethyltransferase: glyA (MPSYJ_21980).
5. L-Serine <=> Pyruvate. L-Serine <=> Pyruvate + Ammonia (R00220, EC 4.3.1.17, 4.3.1.19). Catalysed by L-serine dehydratase: sdaA (MPSYJ_08440); threonine dehydratase: MPSYJ_35360, ilvA (MPSYJ_39120).

Phenylalanine biosynthesis, chorismate => phenylpyruvate => phenylalanine (module M00024, partly present):
1. Chorismate <=> Prephenate (R01715, EC 5.4.99.5). Catalysed by chorismate mutase: MPSYJ_17870, MPSYJ_19760.
2. Prephenate <=> Phenylpyruvate. Prephenate <=> Phenylpyruvate + H2O + CO2 (R01373, EC 4.2.1.51). Catalysed by prephenate dehydratase: pheA (MPSYJ_12170).
3. Phenylpyruvate <=> L-Phenylalanine. L-Phenylalanine + 2-Oxoglutarate <=> Phenylpyruvate + L-Glutamate (R00694, EC 2.6.1.9). Catalysed by histidinol-phosphate aminotransferase: pat, hisC, MPSYJ_53380.

Tyrosine biosynthesis, chorismate => HPP => tyrosine (module M00025, partly present):
1. Chorismate <=> Prephenate. Reaction R01715 (MPSYJ_17870, MPSYJ_19760), as in step 1 of module M00024.
2. Prephenate <=> 3-(4-Hydroxyphenyl)pyruvate. Prephenate + NAD+ <=> 3-(4-Hydroxyphenyl)pyruvate + CO2 + NADH + H+ (R01728, EC 1.3.1.12). Catalysed by prephenate dehydrogenase: MPSYJ_13140.
3. 3-(4-Hydroxyphenyl)pyruvate <=> L-Tyrosine. L-Tyrosine + 2-Oxoglutarate <=> 3-(4-Hydroxyphenyl)pyruvate + L-Glutamate (R00734, EC 2.6.1.9). Catalysed by histidinol-phosphate aminotransferase: pat, hisC, MPSYJ_53380.

Methionine degradation (module M00035, partly present):
1. L-Methionine <=> S-Adenosyl-L-methionine. Orthophosphate + Diphosphate + S-Adenosyl-L-methionine <=> ATP + L-Methionine + H2O (R00177, EC 2.5.1.6). Catalysed by S-adenosylmethionine synthetase: metK (MPSYJ_40080).
2. S-Adenosyl-L-methionine <=> S-Adenosyl-L-homocysteine. Reaction R04858. No gene is listed for this step.
3. S-Adenosyl-L-homocysteine <=> L-Homocysteine. S-Adenosyl-L-homocysteine + H2O <=> Adenosine + L-Homocysteine (R00192, EC 3.13.2.1). Catalysed by adenosylhomocysteinase: ahcY (MPSYJ_49540).
4. L-Serine + L-Homocysteine <=> L-Cystathionine. Reaction R01290 (MPSYJ_21790), as in step 1 of module M00338.

ADP-LDmanHep biosynthesis, sedoheptulose-7P => ADP-LDmanHep (module M00064, partly present):
1. Sedoheptulose 7-phosphate <=> D-glycero-beta-D-manno-Heptose 7-phosphate (R05645, EC 5.3.1.28). Catalysed by D-sedoheptulose 7-phosphate isomerase: gmhA (MPSYJ_37170).
2. D-glycero-beta-D-manno-Heptose 7-phosphate <=> D-glycero-beta-D-manno-Heptose 1,7-bisphosphate. ATP + D-glycero-beta-D-manno-Heptose 7-phosphate <=> ADP + D-glycero-beta-D-manno-Heptose 1,7-bisphosphate (R05646, EC 2.7.1.167). Catalysed by D-beta-D-heptose 7-phosphate kinase / D-beta-D-heptose 1-phosphate adenosyltransferase: MPSYJ_37160.
3. D-glycero-beta-D-manno-Heptose 1,7-bisphosphate <=> D-glycero-beta-D-manno-Heptose 1-phosphate. Reaction R05647. No gene is listed for this step.
4. D-glycero-beta-D-manno-Heptose 1-phosphate <=> ADP-D-glycero-beta-D-manno-heptose. ATP + D-glycero-beta-D-manno-Heptose 1-phosphate <=> Diphosphate + ADP-D-glycero-beta-D-manno-heptose (R05644, EC 2.7.7.70). Catalysed by D-beta-D-heptose 7-phosphate kinase / D-beta-D-heptose 1-phosphate adenosyltransferase: MPSYJ_37160.
5. ADP-D-glycero-beta-D-manno-heptose <=> ADP-L-glycero-beta-D-manno-heptose. Reaction R05176. No gene is listed for this step.

C1-unit interconversion, prokaryotes (module M00140, partly present):
1. Tetrahydrofolate <=> 5,10-Methylenetetrahydrofolate. Reaction R00945 (glyA), as in step 4 of module M00975.
2. 5,10-Methylenetetrahydrofolate <=> 5,10-Methenyltetrahydrofolate. 5,10-Methylenetetrahydrofolate + NADP+ <=> 5,10-Methenyltetrahydrofolate + NADPH (R01220, EC 1.5.1.5). Catalysed by methylenetetrahydrofolate dehydrogenase (NADP+) / methenyltetrahydrofolate cyclohydrolase: folD (MPSYJ_51930).
3. 5,10-Methenyltetrahydrofolate <=> 10-Formyltetrahydrofolate. 5,10-Methenyltetrahydrofolate + H2O <=> 10-Formyltetrahydrofolate + H+ (R01655, EC 3.5.4.9). Catalysed by methylenetetrahydrofolate dehydrogenase (NADP+) / methenyltetrahydrofolate cyclohydrolase: folD.
4. 10-Formyltetrahydrofolate <=> Tetrahydrofolate. Reaction R00943. No gene is listed for this step.

Histidine degradation, histidine => N-formiminoglutamate => glutamate (module M00045, partly present):
1. L-Histidine <=> Urocanate. L-Histidine <=> Urocanate + Ammonia (R01168, EC 4.3.1.3). Catalysed by histidine ammonia-lyase: hutH (MPSYJ_54260).
2. Urocanate <=> 4-Imidazolone-5-propanoate. 4-Imidazolone-5-propanoate <=> Urocanate + H2O (R02914, EC 4.2.1.49). Catalysed by urocanate hydratase: hutU (MPSYJ_54280).
3. 4-Imidazolone-5-propanoate <=> N-Formimino-L-glutamate. 4-Imidazolone-5-propanoate + H2O <=> N-Formimino-L-glutamate (R02288, EC 3.5.2.7). Catalysed by imidazolonepropionase: hutI (MPSYJ_54310).
4. N-Formimino-L-glutamate <=> N-Formyl-L-glutamate. Reaction R02286. No gene is listed for this step.
5. N-Formyl-L-glutamate <=> L-Glutamate. Reaction R00525. No gene is listed for this step.

Isoleucine biosynthesis, pyruvate => 2-oxobutanoate (module M00535, partly present):
1. Pyruvate <=> (R)-2-Methylmalate. Reaction R07399. No gene is listed for this step.
2. (R)-2-Methylmalate <=> 2-Methylmaleate. (R)-2-Methylmalate <=> 2-Methylmaleate + H2O (R03896, EC 4.2.1.35). Catalysed by 3-isopropylmalate/(R)-2-methylmalate dehydratase large subunit: leuC; 3-isopropylmalate/(R)-2-methylmalate dehydratase small subunit: leuD.
3. 2-Methylmaleate <=> D-erythro-3-Methylmalate. 2-Methylmaleate + H2O <=> D-erythro-3-Methylmalate (R03898, EC 4.2.1.35). Catalysed by 3-isopropylmalate/(R)-2-methylmalate dehydratase large subunit: leuC; 3-isopropylmalate/(R)-2-methylmalate dehydratase small subunit: leuD.
4. D-erythro-3-Methylmalate <=> 2-Oxobutanoate. 2-Oxobutanoate + CO2 + NADH + H+ <=> D-erythro-3-Methylmalate + NAD+ (R00994, EC 1.1.1.85). Catalysed by 3-isopropylmalate dehydrogenase: leuB.

Catechol ortho-cleavage, catechol => 3-oxoadipate (module M00568, partly present):
1. Catechol <=> cis,cis-Muconate. Catechol + Oxygen <=> cis,cis-Muconate (R00817, EC 1.13.11.1). Catalysed by catechol 1,2-dioxygenase: catA (MPSYJ_05810).
2. cis,cis-Muconate <=> (S)-5-Oxo-2,5-dihydrofuran-2-acetate. Reaction R06989. No gene is listed for this step.
3. (S)-5-Oxo-2,5-dihydrofuran-2-acetate <=> 2-Oxo-2,3-dihydrofuran-5-acetate (R06990, EC 5.3.3.4). Catalysed by muconolactone D-isomerase: MPSYJ_05800.
4. 2-Oxo-2,3-dihydrofuran-5-acetate <=> 3-Oxoadipate. 2-Oxo-2,3-dihydrofuran-5-acetate + H2O <=> 3-Oxoadipate (R02991, EC 3.1.1.24). Catalysed by 3-oxoadipate enol-lactonase: pcaD (MPSYJ_49160).

Guanine ribonucleotide degradation, GMP => Urate (module M00959, partly present):
1. GMP <=> Guanosine. GMP + H2O <=> Guanosine + Orthophosphate (R01227, EC 3.1.3.5). Catalysed by 5'-nucleotidase: MPSYJ_44720.
2. Guanosine <=> Guanine. Guanosine + Orthophosphate <=> Guanine + alpha-D-Ribose 1-phosphate (R02147, EC 2.4.2.1). Catalysed by purine-nucleoside phosphorylase: punA; purine-nucleoside/S-methyl-5'-thioadenosine phosphorylase / adenosine deaminase: MPSYJ_31420.
3. Guanine <=> Xanthine. Reaction R01676. No gene is listed for this step.
4. Xanthine <=> Urate. Reaction R02103 (MPSYJ_04780, MPSYJ_45870, MPSYJ_04770, MPSYJ_45850, MPSYJ_04760, MPSYJ_45860), as in step 7 of module M00958.

Thiamine salvage pathway, HMP/HET => TMP (module M00899, partly present):
1. 5-(2-Hydroxyethyl)-4-methylthiazole <=> 4-Methyl-5-(2-phosphooxyethyl)thiazole. Reaction R04448. No gene is listed for this step.
2. New starting compound: 4-Amino-5-hydroxymethyl-2-methylpyrimidine <=> 4-Amino-2-methyl-5-(phosphooxymethyl)pyrimidine. ATP + 4-Amino-5-hydroxymethyl-2-methylpyrimidine <=> ADP + 4-Amino-2-methyl-5-(phosphooxymethyl)pyrimidine (R03471, EC 2.7.1.49). Catalysed by hydroxymethylpyrimidine/phosphomethylpyrimidine kinase: thiD_1, thiD_2.
3. 4-Amino-2-methyl-5-(phosphooxymethyl)pyrimidine <=> 4-Amino-5-hydroxymethyl-2-methylpyrimidine diphosphate. Reaction R04509 (thiD_1, thiD_2), as in step 7 of module M00895.
4. 4-Amino-5-hydroxymethyl-2-methylpyrimidine diphosphate + 4-Methyl-5-(2-phosphooxyethyl)thiazole <=> Thiamin monophosphate. 4-Amino-5-hydroxymethyl-2-methylpyrimidine diphosphate + 4-Methyl-5-(2-phosphooxyethyl)thiazole <=> Diphosphate + Thiamin monophosphate (R03223, EC 2.5.1.3). Catalysed by thiamine-phosphate pyrophosphorylase: thiE.

Polyamine biosynthesis, arginine => agmatine => putrescine => spermidine (module M00133, partly present):
1. L-Arginine <=> Agmatine. L-Arginine <=> Agmatine + CO2 (R00566, EC 4.1.1.19). Catalysed by arginine decarboxylase: MPSYJ_07620, MPSYJ_34580.
2. Agmatine <=> Putrescine. Agmatine + H2O <=> Putrescine + Urea (R01157, EC 3.5.3.11). Catalysed by agmatinase: MPSYJ_02620, speB_1 (MPSYJ_35380).
3. New starting compound: S-Adenosyl-L-methionine <=> S-Adenosylmethioninamine. Reaction R00178. No gene is listed for this step.
4. S-Adenosylmethioninamine + Putrescine <=> Spermidine. Reaction R01920. No gene is listed for this step.

GABA biosynthesis, eukaryotes, putrescine => GABA (module M00135, partly present):
1. Putrescine <=> N-Acetylputrescine. Reaction R01156. No gene is listed for this step.
2. N-Acetylputrescine <=> N4-Acetylaminobutanal. N-Acetylputrescine + H2O + Oxygen <=> N4-Acetylaminobutanal + Ammonia + Hydrogen peroxide (R04025, EC 1.4.3.4). Catalysed by monoamine oxidase: MPSYJ_13600, MPSYJ_21470, MPSYJ_47910.
3. N4-Acetylaminobutanal <=> 4-Acetamidobutanoate. N4-Acetylaminobutanal + NAD+ + H2O <=> 4-Acetamidobutanoate + NADH + H+ (R05050, EC 1.2.1.3). Catalysed by aldehyde dehydrogenase (NAD+): MPSYJ_06460, MPSYJ_07710, MPSYJ_17040, MPSYJ_19090, MPSYJ_26520, MPSYJ_33960.
4. 4-Acetamidobutanoate <=> 4-Aminobutanoate. Reaction R01987. No gene is listed for this step.

Glycogen degradation, glycogen => glucose-6P (module M00855, partly present):
1. Starch <=> D-Glucose 1-phosphate. Starch + Orthophosphate <=> Amylose + D-Glucose 1-phosphate (R02111, EC 2.4.1.1). Catalysed by glycogen phosphorylase: MPSYJ_25210, MPSYJ_54760; 4-alpha-glucanotransferase: malQ_1 (MPSYJ_10240), malQ_2 (MPSYJ_36880).
2. D-Glucose 1-phosphate <=> D-Glucose 6-phosphate (R08639, EC 5.4.2.2). Catalysed by phosphoglucomutase: pgm.

Zeaxanthin biosynthesis, lycopene => beta-carotene => zeaxanthin (module M01045, partly present):
1. Lycopene <=> gamma-Carotene (R05341, EC 5.5.1.19). Catalysed by lycopene beta-cyclase: MPSYJ_34630.
2. gamma-Carotene <=> beta-Carotene (R03824, EC 5.5.1.19). Catalysed by lycopene beta-cyclase: MPSYJ_34630.
3. beta-Carotene => beta-Cryptoxanthin. Reaction R07558. No gene is listed for this step.
4. beta-Cryptoxanthin => Zeaxanthin. Reaction R07559. No gene is listed for this step.

Further reactions:
* Obtusifoliol <=> 4alpha-Methyl-5alpha-ergosta-8,14,24(28)-trien-3beta-ol. Obtusifoliol + 3 [Reduced NADPH---hemoprotein reductase] + 3 Oxygen <=> 4alpha-Methyl-5alpha-ergosta-8,14,24(28)-trien-3beta-ol + Formate + 3 [Oxidized NADPH---hemoprotein reductase] + 4 H2O (R05731, EC 1.14.14.154). Catalysed by sterol 14alpha-demethylase: MPSYJ_17000.
* 3-Hydroxypropionyl-CoA <=> Propenoyl-CoA. 3-Hydroxypropionyl-CoA <=> Propenoyl-CoA + H2O (R03045, EC 4.2.1.17). Catalysed by enoyl-CoA hydratase: MPSYJ_21720, MPSYJ_27270, echA12, echA17; 3-hydroxyacyl-CoA dehydrogenase / enoyl-CoA hydratase / 3-hydroxybutyryl-CoA epimerase: MPSYJ_18030.
* Propenoyl-CoA <=> Propanoyl-CoA. Propanoyl-CoA + NADP+ <=> Propenoyl-CoA + NADPH + H+ (R00919, EC 1.3.1.-). Catalysed by acrylyl-CoA reductase (NADPH): MPSYJ_47390.
* 2-Methylfumaryl-CoA <=> 3-Methylfumaryl-CoA (R09283, EC 5.4.1.3). Catalysed by 2-methylfumaryl-CoA isomerase: MPSYJ_44710.
* Lanosterol <=> 4,4-Dimethyl-5alpha-cholesta-8,14,24-trien-3beta-ol. Lanosterol + 3 [Reduced NADPH---hemoprotein reductase] + 3 Oxygen <=> 4,4-Dimethyl-5alpha-cholesta-8,14,24-trien-3beta-ol + Formate + 3 [Oxidized NADPH---hemoprotein reductase] + 4 H2O (R05640, EC 1.14.14.154). Catalysed by sterol 14alpha-demethylase: MPSYJ_17000.
* OPC8-CoA <=> trans-2-Enoyl-OPC8-CoA. OPC8-CoA + FAD <=> trans-2-Enoyl-OPC8-CoA + FADH2 (R07888, EC 1.3.3.6). Catalysed by acyl-CoA oxidase: MPSYJ_29600.
* 3-Oxo-OPC8-CoA <=> OPC6-CoA. OPC6-CoA + Acetyl-CoA <=> CoA + 3-Oxo-OPC8-CoA (R07891, EC 2.3.1.16). Catalysed by acetyl-CoA acyltransferase: ltp1_1, ltp1_2, MPSYJ_22580, MPSYJ_26160, MPSYJ_40670, MPSYJ_46380.
* OPC6-CoA <=> trans-2-Enoyl-OPC6-CoA. OPC6-CoA + FAD <=> trans-2-Enoyl-OPC6-CoA + FADH2 (R07892, EC 1.3.3.6). Catalysed by acyl-CoA oxidase: MPSYJ_29600.
* 3-Oxo-OPC6-CoA <=> OPC4-CoA. OPC4-CoA + Acetyl-CoA <=> CoA + 3-Oxo-OPC6-CoA (R07895, EC 2.3.1.16). Catalysed by acetyl-CoA acyltransferase: ltp1_1, ltp1_2, MPSYJ_22580, MPSYJ_26160, MPSYJ_40670, MPSYJ_46380.
* OPC4-CoA <=> trans-2-Enoyl-OPC4-CoA. OPC4-CoA + FAD <=> trans-2-Enoyl-OPC4-CoA + FADH2 (R07896, EC 1.3.3.6). Catalysed by acyl-CoA oxidase: MPSYJ_29600.
* 3-Oxo-OPC4-CoA <=> (+)-7-Isojasmonic acid CoA. (+)-7-Isojasmonic acid CoA + Acetyl-CoA <=> CoA + 3-Oxo-OPC4-CoA (R07899, EC 2.3.1.16). Catalysed by acetyl-CoA acyltransferase: ltp1_1, ltp1_2, MPSYJ_22580, MPSYJ_26160, MPSYJ_40670, MPSYJ_46380.
* (2S)-Ethylmalonyl-CoA <=> (2R)-Ethylmalonyl-CoA (R09979, EC 5.1.99.1). Catalysed by methylmalonyl-CoA/ethylmalonyl-CoA epimerase: mce.
* 2-Oxoglutarate <=> L-Glutamate. L-Glutamate + NADP+ + H2O <=> 2-Oxoglutarate + Ammonia + NADPH + H+ (R00248, EC 1.4.1.13). Catalysed by glutamate synthase (NADPH) large chain: MPSYJ_11860, MPSYJ_38700; glutamate synthase (NADPH) small chain: gltD (MPSYJ_11870), MPSYJ_38690.
* D-Erythrose 4-phosphate + Glycerone phosphate <=> Sedoheptulose 1,7-bisphosphate. Sedoheptulose 1,7-bisphosphate <=> Glycerone phosphate + D-Erythrose 4-phosphate (R01829, EC 4.1.2.13). Catalysed by fructose-bisphosphate aldolase, class I: MPSYJ_38160; fructose-bisphosphate aldolase, class II: fbaA.
* 5'-Methylthioadenosine <=> S-Methyl-5-thio-D-ribose 1-phosphate. 5'-Methylthioadenosine + Orthophosphate <=> Adenine + S-Methyl-5-thio-D-ribose 1-phosphate (R01402, EC 2.4.2.28). Catalysed by 5'-methylthioadenosine phosphorylase: mtnP (MPSYJ_02020); purine-nucleoside/S-methyl-5'-thioadenosine phosphorylase / adenosine deaminase: MPSYJ_31420.
* Cobalt-sirohydrochlorin <=> Cobalt-factor III. Cobalt-sirohydrochlorin + S-Adenosyl-L-methionine <=> Cobalt-factor III + S-Adenosyl-L-homocysteine (R05808, EC 2.1.1.151). Catalysed by precorrin-2 C20-methyltransferase / precorrin-3B C17-methyltransferase: MPSYJ_32770.
* Cobalt-precorrin 4 <=> Cobalt-precorrin 5A. Cobalt-precorrin 4 + S-Adenosyl-L-methionine <=> Cobalt-precorrin 5A + S-Adenosyl-L-homocysteine (R05810, EC 2.1.1.271). Catalysed by precorrin-4/cobalt-precorrin-4 C11-methyltransferase: cobM.
* Cobalt-precorrin 6 <=> Cobalt-dihydro-precorrin 6. Cobalt-precorrin 6 + NADH + H+ <=> Cobalt-dihydro-precorrin 6 + NAD+ (R05812, EC 1.3.1.106). Catalysed by precorrin-6A/cobalt-precorrin-6A reductase: MPSYJ_05760.
* Cobalt-dihydro-precorrin 6 <=> Cobalt-precorrin 7. Cobalt-dihydro-precorrin 6 + S-Adenosyl-L-methionine <=> Cobalt-precorrin 7 + S-Adenosyl-L-homocysteine + CO2 (R07774, EC 2.1.1.196). Catalysed by precorrin-6B C5,15-methyltransferase / cobalt-precorrin-6B C5,C15-methyltransferase: cobL.
* Cobalt-precorrin 7 <=> Cobalt-precorrin 8. Cobalt-precorrin 7 + S-Adenosyl-L-methionine <=> Cobalt-precorrin 8 + S-Adenosyl-L-homocysteine (R07775, EC 2.1.1.289). Catalysed by precorrin-6B C5,15-methyltransferase / cobalt-precorrin-6B C5,C15-methyltransferase: cobL.
* Cobalt-precorrin 8 <=> Cobyrinate (R05814, EC 5.4.99.60). Catalysed by precorrin-8X/cobalt-precorrin-8 methylmutase: cobH.
* Cobyrinate <=> Cob(II)yrinate a,c diamide. Cobyrinate + 2 L-Glutamine + 2 ATP + 2 H2O <=> Cob(II)yrinate a,c diamide + 2 L-Glutamate + 2 ADP + 2 Orthophosphate (R05815, EC 6.3.5.11). Catalysed by cobyrinic acid a,c-diamide synthase: cobB_2.
* (5S,6S)-6-Amino-5-hydroxycyclohexa-1,3-diene-1-carboxylate <=> (1R,6S)-6-Amino-5-oxocyclohex-2-ene-1-carboxylate (R09707, EC 5.3.3.17). Catalysed by trans-2,3-dihydro-3-hydroxyanthranilate isomerase: MPSYJ_33760.
* Dolichyl phosphate D-mannose + [Protein]-L-serine <=> (Man)1 (Ser/Thr)1. Dolichyl phosphate D-mannose + [Protein]-L-serine <=> Dolichyl phosphate + G13027 (R07620, EC 2.4.1.109). Catalysed by dolichyl-phosphate-mannose-protein mannosyltransferase: MPSYJ_20390.
* 5-Aminopentanoate <=> 5-Oxopentanoate. 5-Aminopentanoate + 2-Oxoglutarate <=> 5-Oxopentanoate + L-Glutamate (R02274, EC 2.6.1.48). Catalysed by 4-aminobutyrate aminotransferase / (S)-3-amino-2-methylpropionate transaminase / 5-aminovalerate transaminase: gabT_1, gabT_2.
* 5-Oxopentanoate <=> Glutarate. 5-Oxopentanoate + NAD+ + H2O <=> Glutarate + NADH + H+ (R02401, EC 1.2.1.20). Catalysed by succinate-semialdehyde dehydrogenase / glutarate-semialdehyde dehydrogenase: MPSYJ_08110, MPSYJ_09670, MPSYJ_19740.
* Glutaryl-CoA <=> Crotonoyl-CoA. Glutaryl-CoA + Electron-transferring flavoprotein <=> Crotonoyl-CoA + Reduced electron-transferring flavoprotein + CO2 (R02488, EC 1.3.8.6). Catalysed by glutaryl-CoA dehydrogenase: MPSYJ_21820, MPSYJ_47770.
* L-2-Aminoadipate 6-semialdehyde <=> L-2-Aminoadipate (R13037). Catalysed by L-aminoadipate-semialdehyde dehydrogenase: MPSYJ_50760.
* D-Glycerate <=> 2-Phospho-D-glycerate. D-Glycerate + ATP <=> 2-Phospho-D-glycerate + ADP (R08572, EC 2.7.1.165). Catalysed by glycerate 2-kinase: MPSYJ_30890.
* 2-Phosphoglycolate <=> Glycolate. 2-Phosphoglycolate + H2O <=> Glycolate + Orthophosphate (R01334, EC 3.1.3.18). Catalysed by phosphoglycolate phosphatase: MPSYJ_30320.
* Glycolate + Oxygen <=> Glyoxylate + Hydrogen peroxide (R00475, EC 1.1.3.15). Catalysed by glycolate dehydrogenase FAD-linked subunit: MPSYJ_24040.
* Malonyl-[acp] methyl ester <=> 3-Ketoglutaryl-[acp] methyl ester. Malonyl-[acp] methyl ester + Malonyl-[acyl-carrier protein] <=> 3-Ketoglutaryl-[acp] methyl ester + CO2 + Acyl-carrier protein (R10115, EC 2.3.1.179). Catalysed by 3-oxoacyl-[acyl-carrier-protein] synthase II: fabF.
* 3-Ketoglutaryl-[acp] methyl ester <=> 3-Hydroxyglutaryl-[acp] methyl ester. 3-Ketoglutaryl-[acp] methyl ester + NADPH + H+ <=> 3-Hydroxyglutaryl-[acp] methyl ester + NADP+ (R10116, EC 1.1.1.100). Catalysed by 3-oxoacyl-[acyl-carrier protein] reductase: fabG_1, MPSYJ_13650, MPSYJ_16010, MPSYJ_18910, MPSYJ_25970, MPSYJ_33780, fabG_4.
* Glutaryl-[acp] methyl ester <=> 3-Ketopimeloyl-[acp] methyl ester. Glutaryl-[acp] methyl ester + Malonyl-[acyl-carrier protein] <=> 3-Ketopimeloyl-[acp] methyl ester + CO2 + Acyl-carrier protein (R10119, EC 2.3.1.179). Catalysed by 3-oxoacyl-[acyl-carrier-protein] synthase II: fabF.
* 3-Ketopimeloyl-[acp] methyl ester <=> 3-Hydroxypimeloyl-[acp] methyl ester. 3-Ketopimeloyl-[acp] methyl ester + NADPH + H+ <=> 3-Hydroxypimeloyl-[acp] methyl ester + NADP+ (R10120, EC 1.1.1.100). Catalysed by 3-oxoacyl-[acyl-carrier protein] reductase: fabG_1, MPSYJ_13650, MPSYJ_16010, MPSYJ_18910, MPSYJ_25970, MPSYJ_33780, fabG_4.
* D-Ribulose 1-phosphate <=> Glycerone phosphate. D-Ribulose 1-phosphate <=> Glycerone phosphate + Glycolaldehyde (R12696, EC 4.1.2.17). Catalysed by L-fuculose-phosphate aldolase: fucA (MPSYJ_10830).
* GTP <=> 2,5-Diamino-6-(5-phospho-D-ribosylamino)pyrimidin-4(3H)-one. GTP + 4 H2O <=> Formate + 2,5-Diamino-6-(5-phospho-D-ribosylamino)pyrimidin-4(3H)-one + 2 Orthophosphate (R00425, EC 3.5.4.25). Catalysed by 3,4-dihydroxy 2-butanone 4-phosphate synthase / GTP cyclohydrolase II: ribBA (MPSYJ_39910).
* 2,5-Diamino-6-(5-phospho-D-ribosylamino)pyrimidin-4(3H)-one <=> 5-Amino-6-(5'-phosphoribosylamino)uracil. 2,5-Diamino-6-(5-phospho-D-ribosylamino)pyrimidin-4(3H)-one + H2O <=> 5-Amino-6-(5'-phosphoribosylamino)uracil + Ammonia (R03459, EC 3.5.4.26). Catalysed by diaminohydroxyphosphoribosylaminopyrimidine deaminase / 5-amino-6-(5-phosphoribosylamino)uracil reductase: ribD (MPSYJ_39970).
* 5-Amino-6-(5'-phosphoribosylamino)uracil <=> 5-Amino-6-(5'-phospho-D-ribitylamino)uracil. 5-Amino-6-(5'-phospho-D-ribitylamino)uracil + NADP+ <=> 5-Amino-6-(5'-phosphoribosylamino)uracil + NADPH + H+ (R03458, EC 1.1.1.193). Catalysed by diaminohydroxyphosphoribosylaminopyrimidine deaminase / 5-amino-6-(5-phosphoribosylamino)uracil reductase: ribD.
